EMBL GEMs Caulobacter crescentus NA1000: genome-scale metabolic model of Caulobacter crescentus NA1000
Built automatically with CarveMe from the RefSeq genome (Machado et al. 2018, PMID 30192979).

The model has 1686 reactions, 1258 metabolites and 741 genes. Metabolites by compartment: cytosol 867, periplasm 204, extracellular space 187.
The model file names no subsystems; reactions are grouped by the subsystem or pathway that their identifiers have in BiGG, VMH, KEGG or MetaCyc, so a group may be only a fragment of its pathway.

Subsystems (reactions, genes):
- Exchange and demand reactions: 187, 0
- Transport, Inner Membrane: 132, 48
- Cofactor and Prosthetic Group Biosynthesis: 120, 110
- Glycerophospholipid metabolism: 118, 15
- Cell Envelope Biosynthesis: 116, 50
- Transport, Outer Membrane Porin: 87, 7
- Alternate Carbon Metabolism: 84, 70
- Nucleotide Salvage Pathway: 72, 44
- Membrane Lipid Metabolism: 56, 37
- Transport: 55, 29
- Lipopolysaccharide Biosynthesis / Recycling: 39, 18
- Inorganic Ion Transport and Metabolism: 37, 18
- Transport, extracellular: 34, 10
- Arginine and proline metabolism: 30, 29
- Murein Recycling: 27, 18
- Transport, Outer Membrane: 25, 8
- Purine and Pyrimidine Biosynthesis: 20, 20
- Reactions with no subsystem: 19, 13
- Tyrosine, Tryptophan, and Phenylalanine Metabolism: 19, 24
- Oxidative Phosphorylation: 19, 23
- Valine, leucine, and isoleucine metabolism: 17, 15
- Lysine metabolism: 16, 6
- Aromatic Compounds Degradation, B Ketoadipate pathway: 16, 11
- Histidine metabolism: 15, 17
- Glycolysis / Gluconeogenesis: 15, 16
- PHAs Metabolism: 14, 1
- Methionine Metabolism: 13, 13
- Threonine and Lysine Metabolism: 13, 18
- Pentose phosphate pathway: 12, 10
- Murein Biosynthesis: 12, 8
- Aromatic Compound degradation: 11, 5
- Folate Metabolism: 11, 7
- Citric Acid Cycle: 10, 12
- Cysteine Metabolism: 10, 21
- Pyruvate metabolism: 8, 5
- Glycine and Serine Metabolism: 8, 10
- Amino acids and related molecules: 7, 5
- 4 hydroxyphenylacetate catabolism: 6, 2
- Vitamins and Cofactor Biosynthesis: 6, 4
- Xylan Metabolism: 6, 4
- Anaplerotic Reactions: 6, 8
- Tyrosine metabolism: 5, 4
- Lipids: 5, 3
- Alanine and Aspartate Metabolism: 5, 8
- Sulfur metabolism: 5, 4
- Fatty acid activation: 5, 4
- Carbohydrates and related molecules: 5, 4
- NAD Metabolism: 5, 3
- Nitrogen metabolism: 4, 6
- Methylglyoxal Metabolism: 4, 4
- Valine, leucine and isoleucine degradation: 4, 4
- Glutamate metabolism: 4, 7
- Aromatic Acid Breakdown: 3, 4
- Fatty Acid Degradation: 3, 5
- Butanoate metabolism: 3, 3
- Lysine biosynthesis: 3, 2
- TCA cycle: 3, 4
- Other Amino Acid Metabolism: 3, 4
- Folate biosynthesis: 3, 2
- Polyprenyl Metabolism: 3, 2
- Fructose and mannose metabolism: 3, 3
- Mannan Metabolism: 3, 1
- Glyoxylate and dicarboxylate metabolism: 3, 2
- Glyoxylate Metabolism: 3, 2
- Putative Transporters: 3, 2
- Glycine, serine, alanine, and threonine metabolism: 3, 3
- Central Metabolism: 3, 6
- Fatty Acid Metabolism: 3, 1
- Nucleotide Metabolism: 2, 2
- Nucleotides: 2, 3
- Amino Acid Metabolism: 2, 3
- Glycerolipid metabolism: 2, 3
- Redox Metabolism: 2, 2
- Alternate Carbon and Nitrogen source, Amines and Polyamines Metabolism: 2, 1
- Starch and sucrose metabolism: 2, 3
- Purine metabolism: 2, 1
- Riboflavin metabolism: 2, 2
- Glucan Metabolism: 2, 3
- Glutathione metabolism: 2, 2
- Laminarine Metabolism: 2, 3
- Biomass and maintenance functions: 2, 2
- Gluconeogenesis: 2, 1
- Respiration: 2, 2
- Nucleotides and nucleic acids: 2, 5
- Benzoate degradation: 1, 3
- Urea cycle and metabolism of amino groups: 1, 1
- Coenzymes and prosthetic groups: 1, 1
- Purine metabolism (De novo): 1, 2
- IMP Biosynthesis: 1, 2
- Stickland Reaction: 1, 1
- Tetrahydrobiopterin: 1, 1
- Methane metabolism: 1, 2
- Glycolysis: 1, 2
- Galactose metabolism: 1, 0
- Membrane Metabolism: 1, 0
- Calvin cycle/Pentose phosphate pathway: 1, 1
- 1 2 Propanediol Catabolism: 1, 1
- Inositol Metabolism: 1, 1
- Other: 1, 0
- Homogentisate Pathway: 1, 1
- Propanoate metabolism: 1, 1
- Vitamin B6 metabolism: 1, 2
- Alternate Carbon source: 1, 0
- Secondary transporters: 1, 1
- Alanine, aspartate and glutamate metabolism: 1, 0
- Oxidoreduction of electron transfer metabolites: 1, 1
- SUCC transport: 1, 1
- SUC transport: 1, 0
- Lipopolysaccharide biosynthesis: 1, 0
- Cofactor and Prosthetic Group Metabolism: 1, 2
- Tryptophan metabolism: 1, 1

Biomass reaction Biomass reaction: 0.000215957 10-Formyltetrahydrofolate + 0.497466 L-Alanine + 0.000215957 S-Adenosyl-L-methionine + 0.286451 L-Arginine + 0.233442 L-Asparagine + 0.233442 L-Aspartate + 52.4155 ATP + 0.00504062 Calcium + 0.00504062 Chloride + 0.000557809 Coenzyme A + 9.68419e-05 Co2+ + 0.129292 CTP + 0.000686609 Cu2+ + 0.0886878 L-Cysteine + 0.0253397 DATP + 0.0261638 DCTP + 0.0261638 DGTP + 0.0253397 DTTP + 0.000215957 Flavin adenine dinucleotide oxidized + 0.00650293 Fe2+ + 0.00756142 Fe3+ + 0.254849 L-Glutamine + 0.254849 L-Glutamate + 0.59329 Glycine + 0.208303 GTP + 47.0666 H2O + 0.0917461 L-Histidine + 0.281354 L-Isoleucine + 0.189029 Potassium + 0.436303 L-Leucine + 0.332324 L-Lysine + 0.148832 L-Methionine + 0.00840103 Magnesium + 0.000215957 5,10-Methylenetetrahydrofolate + 0.000669178 Mn2+ + 9.68419e-05 Menaquinol 8 + 0.00177318 Nicotinamide adenine dinucleotide + 0.000432883 Nicotinamide adenine dinucleotide phosphate + 0.179414 L-Phenylalanine + 0.214074 L-Proline + 0.000215957 Pyridoxal 5'-phosphate + 0.000215957 Riboflavin + 0.208977 L-Serine + 0.004201 Sulfate + 0.000215957 5,6,7,8-Tetrahydrofolate + 0.000215957 Thiamine diphosphate + 0.245675 L-Threonine + 0.0550478 L-Tryptophan + 0.133541 L-Tyrosine + 0.0968419 Undecaprenyl-diphospho-N-acetylmuramoyl-(N-acetylglucosamine)-L-ala-D-glu-meso-2,6-diaminopimeloyl-D-ala-D-ala + 0.139553 UTP + 0.409798 L-Valine + 0.000330231 Zinc => 52.2462 ADP + 52.2462 H+ + 52.242 Phosphate + 0.749462 Diphosphate